model1 (xw685813-arch/ecixeh674): biotin biosynthesis I
Organism: an organism or community that the file does not name
8 reactions and 5 genes.
The model file names no subsystems; reactions are grouped by the subsystem or pathway that their identifiers have in BiGG, VMH, KEGG or MetaCyc, so a group may be only a fragment of its pathway.

1. 3-oxo-glutaryl-[acp] methyl ester synthase
   Malonyl-acyl-carrierprotein- + Malonyl-acp-methyl-ester <-> CO2 + ACP + 3-Ketoglutaryl-ACP-methyl-ester  (cytosol)
   Genes: yuan-3zusi.CDS.3151

2. 3-oxo-glutaryl-[acp] methyl ester reductase, EC 1.1.1.100
   NADPH + H+ + 3-Ketoglutaryl-ACP-methyl-ester <-> NADP + 3-Hydroxyglutaryl-ACP-methyl-ester  (cytosol)
   Genes: yuan-3zusi.CDS.3150

3. RXN-11477, EC 4.2.1.59
   3-Hydroxyglutaryl-ACP-methyl-ester -> H2O + Enoylglutaryl-ACP-methyl-esters  (cytosol)
   Genes: yuan-3zusi.CDS.3153

4. RXN-11478, EC 1.3.1.10
   NADPH + H+ + Enoylglutaryl-ACP-methyl-esters <-> NADP + Glutaryl-ACP-methyl-esters  (cytosol)
   Genes: yuan-3zusi.CDS.1023

5. 3-oxo-pimeloyl-[acp] methyl ester reductase, EC 1.1.1.100
   NADPH + H+ + 3-Ketopimeloyl-ACP-methyl-esters <-> NADP + 3-hydroxypimeloyl-ACP-methyl-esters  (cytosol)
   Genes: yuan-3zusi.CDS.3150

6. RXN-11481, EC 4.2.1.59
   3-hydroxypimeloyl-ACP-methyl-esters -> H2O + Enoylpimeloyl-ACP-methyl-esters  (cytosol)
   Genes: yuan-3zusi.CDS.3153

7. RXN-11482, EC 1.3.1.10
   NADPH + H+ + Enoylpimeloyl-ACP-methyl-esters <-> NADP + O-[S-(6-methoxycarbonylhexanoyl)pantetheine-4'-phosphoryl]-L-serine(1-) residue  (cytosol)
   Genes: yuan-3zusi.CDS.1023

8. biotin synthase, EC 2.8.1.6
   2 S-Adenosyl-L-methionine + L-Cysteine + Dethiobiotin -> L-Alanine + 2 L-Methionine + BIOT + 2 5'-Deoxyadenosine  (cytosol)
   Genes: yuan-3zusi.CDS.1260